446660.0 (lanl/friendlyNets): Reactions with no subsystem (part 1 of 2)
Organism: Adlercreutzia equolifaciens
207 reactions and 197 genes.

1. FACOAL160(ISO) (rxn05250_c0), EC 6.2.1.3
   fa6 + ATP + CoA => AMP + fa6coa + PPi  (cytosol)
   Genes: WP_270357659.1 or WP_270357658.1 or WP_270357624.1 or WP_270356624.1

2. DNA replication (rxn13783_c0)
   => DNA replication  (cytosol)
   Genes: (WP_270358504.1 and WP_270356649.1 and WP_270357615.1 and WP_270356639.1 and WP_270357171.1 and WP_270357218.1 and WP_161128179.1 and WP_270357510.1 and WP_270357360.1 and WP_022741798.1 and WP_022739663.1 and WP_270356651.1 and WP_270358611.1 and WP_270358509.1 and WP_270358178.1) or WP_270357451.1

3. biomass (bio1)
   0.00719528 Siroheme + 0.0544956 L-Tryptophan + 0.0251172 Phosphatidylglycerol dioctadecanoyl + 0.00309563 Stearoyllipoteichoic acid (n=24), linked, glucose substituted + 0.0251172 phosphatidylethanolamine dioctadecanoyl + 0.0251172 Stearoylcardiolipin (B. subtilis) + 0.00719528 Spermidine + 0.00309563 tcam + 0.00719528 Ca2+ + 0.00719528 Zn2+ + 0.00309563 Stearoyllipoteichoic acid (n=24), linked, D-alanine substituted + 0.00719528 Cl- + 0.0116907 dGTP + 0.00719528 S-Adenosyl-L-methionine + 0.409331 Glycine + 0.176189 L-Phenylalanine + RNA transcription + Protein biosynthesis + 0.161028 L-Proline + 0.00719528 Calomide + 0.00719528 Mn2+ + 0.00719528 Tetrahydrofolate + 0.00719528 FAD + 0.0151845 TTP + 0.0424026 GTP + 0.00309563 glycerol teichoic acid (n=45), linked, unsubstituted + 0.11104 L-Tyrosine + 0.186842 L-Threonine + 0.00309563 Stearoyllipoteichoic acid (n=24), linked, unsubstituted + 0.267561 L-Alanine + 0.00719528 Sulfate + 0.0261242 CTP + 0.261005 L-Glutamine + 41.2914 ATP + 0.00719528 NADP + 0.056954 L-Cysteine + 0.00719528 Fe2+ + 0.00719528 BIOT + 0.193398 L-Arginine + 0.00719528 Heme + 0.00719528 Putrescine + 0.34746 L-Leucine + 0.00719528 UDP-N-acetylglucosamine + 0.00719528 CoA + 0.00719528 ACP + 0.00309563 Stearoyllipoteichoic acid (n=24), linked, N-acetyl-D-glucosamine + 0.148326 L-Aspartate + 0.00719528 TPP + 0.00309563 glycerol teichoic acid (n=45), linked, D-ala substituted + 0.00719528 Mg + 0.00309563 Bactoprenyl diphosphate + 0.00719528 NAD + DNA replication + 0.261005 L-Glutamate + 0.00309563 Peptidoglycan polymer (n subunits) + 0.0151845 dATP + 0.00719528 FMN + 0.00719528 K+ + 0.216753 L-Serine + 0.00719528 GSH + 0.00719528 Menaquinone 8 + 0.307716 L-Valine + 0.148326 L-Asparagine + 41.257 H+ + 0.0819482 L-Histidine + 0.113498 L-Methionine + 0.0116907 dCTP + 0.00719528 Riboflavin + 0.270429 L-Isoleucine + 0.0282247 UTP + 0.00719528 5-Methyltetrahydrofolate + 0.00719528 fe3 + 0.323695 L-Lysine + 0.00719528 10-Formyltetrahydrofolate + 0.00309563 glycerol teichoic acid (n=45), linked, glucose substituted + 0.00719528 Ubiquinone-8 + 0.00719528 Co2+ + 0.00719528 Cu2+ + 0.00719528 Pyridoxal phosphate + 0.00719528 2-Demethylmenaquinone 8 => 0.00719528 Cobinamide + 0.00719528 Dimethylbenzimidazole + Biomass + 41.2498 Phosphate + 0.00719528 apo-ACP + 41.257 ADP + 0.0123825 Peptidoglycan polymer (n-1 subunits) + 45.354 H2O + 0.184897 PPi  (cytosol)

4. Teichoic acid (glucose substituted) export (rxn10195_c0), EC 3.6.3.40
   Prenol-45n teichoic acid-glucose substituted + Peptidoglycan polymer (n-1 subunits) <=> glycerol teichoic acid (n=45), linked, glucose substituted + H+ + Undecaprenylphosphate  (cytosol)
   Genes: WP_270357036.1 and WP_270357035.1

5. Teichoic acid (unsubstituted) export (rxn10194_c0), EC 3.6.3.40
   Prenol-45n teichoic acid + Peptidoglycan polymer (n-1 subunits) <=> glycerol teichoic acid (n=45), linked, unsubstituted + H+ + Undecaprenylphosphate  (cytosol)
   Genes: WP_270357036.1 and WP_270357035.1

6. Teichoic acid (D-alanine substituted) export (rxn10196_c0), EC 3.6.3.40
   Prenol-45n teichoic acid-alanine substituted + Peptidoglycan polymer (n-1 subunits) <=> glycerol teichoic acid (n=45), linked, D-ala substituted + H+ + Undecaprenylphosphate  (cytosol)
   Genes: WP_270357036.1 and WP_270357035.1

7. Peptidoglycan subunit synthesis (rxn10199_c0)
   Undecaprenyl-diphospho-N-acetylmuramoyl--N-acetylglucosamine-L-ala-D-glu-meso-2-6-diaminopimeloyl-D-ala-D-ala + Peptidoglycan polymer (n-1 subunits) <=> Bactoprenyl diphosphate + Peptidoglycan polymer (n subunits)  (cytosol)
   Genes: WP_270358107.1

8. aminopeptidase (rxn12637_c0), EC 3.4.13.18
   H2O + gly-asp-L <=> Glycine + L-Aspartate  (cytosol)
   Genes: WP_270357707.1 or WP_270358170.1 or WP_270356357.1

9. Gly-Phe aminopeptidase (rxn12846_c0), EC 3.4.11.2
   Gly-Phe + H2O <=> L-Phenylalanine + Glycine  (cytosol)
   Genes: WP_270357707.1 or WP_270358170.1 or WP_270356357.1

10. aminopeptidase (rxn12641_c0), EC 3.4.13.18
   L-alanylglycine + H2O <=> L-Alanine + Glycine  (cytosol)
   Genes: WP_270357707.1 or WP_270358170.1 or WP_270356357.1

11. Gly-Try aminopeptidase (rxn12847_c0), EC 3.4.11.2
   Gly-Tyr + H2O <=> L-Tyrosine + Glycine  (cytosol)
   Genes: WP_270357707.1 or WP_270358170.1 or WP_270356357.1

12. aminopeptidase (rxn12646_c0), EC 3.4.13.18
   Gly-Gln + H2O <=> Glycine + L-Glutamine  (cytosol)
   Genes: WP_270357707.1 or WP_270358170.1 or WP_270356357.1

13. Gly-Cys aminopeptidase (rxn12844_c0), EC 3.4.11.2
   Gly-Cys + H2O <=> Glycine + L-Cysteine  (cytosol)
   Genes: WP_270357707.1 or WP_270358170.1 or WP_270356357.1

14. methionyl aminopeptidase (rxn12634_c0)
   gly-glu-L + H2O <=> L-Glutamate + Glycine  (cytosol)
   Genes: WP_270357707.1 or WP_270358170.1 or WP_270356357.1

15. 10-Formyltetrahydrofolate:L-glutamate ligase (ADP-forming) (rxn01210_c0), EC 6.3.2.12, 6.3.2.17
   10-Formyltetrahydrofolate + ATP + L-Glutamate => 10-Formyl-THF-L-glutamate + ADP + Phosphate + H+  (cytosol)
   Genes: WP_270356245.1 and WP_270356245.1

16. methionyl aminopeptidase (rxn12640_c0)
   ala-L-glu-L + H2O <=> L-Glutamate + L-Alanine  (cytosol)
   Genes: WP_270357707.1 or WP_270358170.1 or WP_270356357.1

17. methionyl aminopeptidase (rxn12644_c0)
   ala-L-Thr-L + H2O <=> L-Threonine + L-Alanine  (cytosol)
   Genes: WP_270357707.1 or WP_270358170.1 or WP_270356357.1

18. aminopeptidase (rxn12639_c0), EC 3.4.13.18
   Ala-Gln + H2O <=> L-Alanine + L-Glutamine  (cytosol)
   Genes: WP_270357707.1 or WP_270358170.1 or WP_270356357.1

19. aminopeptidase (rxn12633_c0), EC 3.4.13.18
   ala-L-asp-L + H2O <=> L-Alanine + L-Aspartate  (cytosol)
   Genes: WP_270357707.1 or WP_270358170.1 or WP_270356357.1

20. aminopeptidase (rxn12642_c0), EC 3.4.13.18
   Ala-His + H2O <=> L-Alanine + L-Histidine  (cytosol)
   Genes: WP_270357707.1 or WP_270358170.1 or WP_270356357.1

21. methionyl aminopeptidase (rxn12636_c0)
   met-L-ala-L + H2O + H+ <=> L-Alanine + L-Methionine  (cytosol)
   Genes: WP_270357707.1 or WP_270358170.1 or WP_270356357.1

22. aminopeptidase (rxn12635_c0), EC 3.4.13.18
   Gly-Met + H2O <=> Glycine + L-Methionine  (cytosol)
   Genes: WP_270357707.1 or WP_270358170.1 or WP_270356357.1

23. Gly-Leu aminopeptidase (rxn12845_c0), EC 3.4.11.2
   Gly-Leu + H2O <=> Glycine + L-Leucine  (cytosol)
   Genes: WP_270357707.1 or WP_270358170.1 or WP_270356357.1

24. methionyl aminopeptidase (rxn12645_c0)
   gly-asn-L + H2O <=> Glycine + L-Asparagine  (cytosol)
   Genes: WP_270357707.1 or WP_270358170.1 or WP_270356357.1

25. O-Succinylbenzoyl-CoA 1,4-dihydroxy-2-naphthoate-lyase (rxn02898_c0), EC 4.1.3.36
   Succinylbenzoyl-CoA => CoA + 1-4-Dihydroxy-2-naphthoate  (cytosol)
   Genes: WP_270356792.1

26. Lysophospholipase L1 (2-acylglycerophosphoethanolamine, n-C16:1) (periplasm) (rxn08807_c0), EC 3.1.1.5
   1-Acyl-sn-glycero-3-phosphoethanolamine hexadec-9-enoyl + H2O <=> Glycerophosphoethanolamine + hexadecenoate + H+  (cytosol)
   Genes: WP_270357140.1

27. Lysophospholipase L2 (2-acylglycerophosphoethanolamine, n-C12:0) (rxn08838_c0), EC 3.1.1.5
   2-Acyl-sn-glycero-3-phosphoethanolamine dodecanoyl + H2O <=> H+ + Glycerophosphoethanolamine + ddca  (cytosol)
   Genes: WP_270357140.1

28. Lysophospholipase L1 (2-acylglycerophosphoethanolamine, n-C18:1) (periplasm) (rxn08809_c0), EC 3.1.1.5
   L-2-Lysophosphatidylethanolamine + H2O <=> H+ + Glycerophosphoethanolamine + octadecenoate  (cytosol)
   Genes: WP_270357140.1

29. Lysophospholipase L2 (2-acylglycerophosphoethanolamine, n-C16:0) (rxn08841_c0), EC 3.1.1.5
   2-Acyl-sn-glycero-3-phosphoethanolamine (n-C16:0) + H2O <=> Palmitate + H+ + Glycerophosphoethanolamine  (cytosol)
   Genes: WP_270357140.1

30. Lysophospholipase L1 (2-acylglycerophosphotidate, n-C16:0) (periplasm) (rxn08799_c0), EC 3.1.1.5
   1-hexadecanoyl-sn-glycerol 3-phosphate + H2O <=> 2 H+ + Glycerol-3-phosphate + Palmitate  (cytosol)
   Genes: WP_270357140.1

31. isopentadecanoyl-CDPdiacylglycerol:sn-glycerol-3-phosphate 3-phosphatidyltransferase (rxn10262_c0), EC 2.7.8.5
   Glycerol-3-phosphate + CDP-1,2-diisopentadecanoylglycerol <=> Diisopentadecanoylphosphatidylglycerophosphate + CMP  (cytosol)
   Genes: WP_114539058.1

32. Lysophospholipase L2 (2-acylglycerophosphotidate, n-C12:0) (rxn08817_c0), EC 3.1.1.5
   2-dodecanoyl-sn-glycerol 3-phosphate + H2O <=> ddca + 2 H+ + Glycerol-3-phosphate  (cytosol)
   Genes: WP_270357140.1

33. Lysophospholipase L1 (2-acylglycerophosphotidate, n-C12:0) (periplasm) (rxn08796_c0), EC 3.1.1.5
   1-dodecanoyl-sn-glycerol 3-phosphate + H2O <=> H+ + Glycerol-3-phosphate + ddca  (cytosol)
   Genes: WP_270357140.1

34. Lysophospholipase L2 (2-acylglycerophosphotidate, n-C18:1) (rxn08823_c0), EC 3.1.1.5
   2-octadec-11-enoyl-sn-glycerol 3-phosphate + H2O <=> octadecenoate + 2 H+ + Glycerol-3-phosphate  (cytosol)
   Genes: WP_270357140.1

35. Lysophospholipase L1 (2-acylglycerophosphotidate, n-C18:1) (periplasm) (rxn08802_c0), EC 3.1.1.5
   1-octadec-11-enoyl-sn-glycerol 3-phosphate + H2O <=> 2 H+ + Glycerol-3-phosphate + octadecenoate  (cytosol)
   Genes: WP_270357140.1

36. anteisopentadecanoyl-CDPdiacylglycerol:sn-glycerol-3-phosphate 3-phosphatidyltransferase (rxn10263_c0), EC 2.7.8.5
   CDP-1,2-dianteisopentadecanoylglycerol + Glycerol-3-phosphate <=> Dianteisopentadecanoylphosphatidylglycerophosphate + CMP  (cytosol)
   Genes: WP_114539058.1

37. Phosphatidylglycerol synthase (n-C16:0) (rxn09111_c0), EC 2.7.8.5
   CDP-1,2-dihexadecanoylglycerol + Glycerol-3-phosphate <=> Phosphatidylglycerophosphate dihexadecanoyl + CMP  (cytosol)
   Genes: WP_114539058.1

38. Phosphatidylglycerol synthase (n-C18:1) (rxn09114_c0), EC 2.7.8.5
   CDP-1,2-dioctadec-11-enoylglycerol + Glycerol-3-phosphate <=> Phosphatidylglycerophosphate dioctadec-11-enoyl + CMP  (cytosol)
   Genes: WP_114539058.1

39. Lysophospholipase L2 (2-acylglycerophosphotidate, n-C18:0) (rxn08822_c0), EC 3.1.1.5
   2-octadecanoyl-sn-glycerol 3-phosphate + H2O <=> ocdca + 2 H+ + Glycerol-3-phosphate  (cytosol)
   Genes: WP_270357140.1

40. Lysophospholipase L1 (2-acylglycerophosphotidate, n-C18:0) (periplasm) (rxn08801_c0), EC 3.1.1.5
   1-octadecanoyl-sn-glycerol 3-phosphate + H2O <=> H+ + Glycerol-3-phosphate + ocdca  (cytosol)
   Genes: WP_270357140.1

41. isohexadecanoyl-CDPdiacylglycerol:sn-glycerol-3-phosphate 3-phosphatidyltransferase (rxn10264_c0), EC 2.7.8.5
   Glycerol-3-phosphate + CDP-1,2-diisohexadecanoylglycerol <=> Diisohexadecanoylphosphatidylglycerophosphate + CMP  (cytosol)
   Genes: WP_114539058.1

42. Lysophospholipase L2 (2-acylglycerophosphotidate, n-C16:1) (rxn08821_c0), EC 3.1.1.5
   2-hexadec-9-enoyl-sn-glycerol 3-phosphate + H2O <=> 2 H+ + Glycerol-3-phosphate + hexadecenoate  (cytosol)
   Genes: WP_270357140.1

43. glycerol-3-phosphate acyltransferase (C12:0) (rxn08546_c0), EC 2.3.1.15
   Glycerol-3-phosphate + Dodecanoyl-ACP => ACP + 1-dodecanoyl-sn-glycerol 3-phosphate  (cytosol)
   Genes: WP_022740392.1

44. acyl-[acyl-carrier-protein] synthetase  (n-C16:1) (rxn08017_c0), EC 6.2.1.20
   ATP + ACP + hexadecenoate => Hexadecenoyl-ACP + PPi + AMP + 2 H+  (cytosol)
   Genes: WP_022740392.1

45. laurate-[acyl-carrier-protein] ligase (rxn08020_c0), EC 6.2.1.20
   ATP + ddca + ACP => PPi + AMP + H+ + Dodecanoyl-ACP  (cytosol)
   Genes: WP_022740392.1

46. acyl-[acyl-carrier-protein] synthetase  (n-C14:1) (rxn08015_c0), EC 6.2.1.20
   ATP + ACP + tetradecenoate => PPi + AMP + 2 H+ + Tetradecenoyl-ACP  (cytosol)
   Genes: WP_022740392.1

47. glycerol-3-phosphate acyltransferase (C14:1) (rxn08548_c0), EC 2.3.1.15
   Tetradecenoyl-ACP + 2 H+ + Glycerol-3-phosphate => ACP + 1-tetradec-7-enoyl-sn-glycerol 3-phosphate  (cytosol)
   Genes: WP_022740392.1

48. Lysophospholipase L1 (2-acylglycerophosphotidate, n-C14:1) (periplasm) (rxn08798_c0), EC 3.1.1.5
   1-tetradec-7-enoyl-sn-glycerol 3-phosphate + H2O => tetradecenoate + 2 H+ + Glycerol-3-phosphate  (cytosol)
   Genes: WP_270357140.1

49. Phosphatidylglycerol synthase (n-C18:0) (rxn09113_c0), EC 2.7.8.5
   Glycerol-3-phosphate + CDP-1,2-dioctadecanoylglycerol <=> Phosphatidylglycerophosphate dioctadecanoyl + CMP  (cytosol)
   Genes: WP_114539058.1

50. phosphatidylglycerol phosphate phosphatase (n-C18:0) (rxn09106_c0), EC 3.1.3.27
   H2O + Phosphatidylglycerophosphate dioctadecanoyl => Phosphate + H+ + Phosphatidylglycerol dioctadecanoyl  (cytosol)

51. stearoyl-cardiolipin synthase (rxn10336_c0)
   2 Phosphatidylglycerol dioctadecanoyl => Glycerol + Stearoylcardiolipin (B. subtilis)  (cytosol)

52. Lysophospholipase L2 (2-acylglycerophosphotidate, n-C16:0) (rxn08820_c0), EC 3.1.1.5
   2-hexadecanoyl-sn-glycerol 3-phosphate + H2O <=> 2 H+ + Glycerol-3-phosphate + Palmitate  (cytosol)
   Genes: WP_270357140.1

53. Phosphatidylglycerol synthase (n-C14:1) (rxn09110_c0), EC 2.7.8.5
   Glycerol-3-phosphate + CDP-1,2-ditetradec-7-enoylglycerol <=> Phosphatidylglycerophosphate ditetradec-7-enoyl + CMP  (cytosol)
   Genes: WP_114539058.1

54. Lysophospholipase L2 (2-acylglycerophosphotidate, n-C14:0) (rxn08818_c0), EC 3.1.1.5
   2-tetradecanoyl-sn-glycerol 3-phosphate + H2O <=> 2 H+ + Glycerol-3-phosphate + Myristic acid  (cytosol)
   Genes: WP_270357140.1

55. anteisoheptadecanoyl-CDPdiacylglycerol:sn-glycerol-3-phosphate 3-phosphatidyltransferase (rxn10260_c0), EC 2.7.8.5
   Glycerol-3-phosphate + CDP-1,2-dianteisoheptadecanoylglycerol <=> Dianteisoheptadecanoylphosphatidylglycerophosphate + CMP  (cytosol)
   Genes: WP_114539058.1

56. Phosphatidylglycerol synthase (n-C14:0) (rxn09109_c0), EC 2.7.8.5
   CDP-1,2-ditetradecanoylglycerol + Glycerol-3-phosphate <=> Phosphatidylglycerophosphate ditetradecanoyl + CMP  (cytosol)
   Genes: WP_114539058.1

57. isoheptadecanoyl-CDPdiacylglycerol:sn-glycerol-3-phosphate 3-phosphatidyltransferase (rxn10259_c0), EC 2.7.8.5
   CDP-1,2-diisoheptadecanoylglycerol + Glycerol-3-phosphate <=> Diisoheptadecanoylphosphatidylglycerophosphate + CMP  (cytosol)
   Genes: WP_114539058.1

58. glycerol-3-phosphate acyltransferase (C16:0) (rxn08549_c0), EC 2.3.1.15
   Palmitoyl-ACP + 2 H+ + Glycerol-3-phosphate => ACP + 1-hexadecanoyl-sn-glycerol 3-phosphate  (cytosol)
   Genes: WP_022740392.1

59. Lysophospholipase L1 (2-acylglycerophosphotidate, n-C16:1) (periplasm) (rxn08800_c0), EC 3.1.1.5
   1-hexadec-9-enoyl-sn-glycerol 3-phosphate + H2O <=> 2 H+ + Glycerol-3-phosphate + hexadecenoate  (cytosol)
   Genes: WP_270357140.1

60. isotetradecanoyl-CDPdiacylglycerol:sn-glycerol-3-phosphate 3-phosphatidyltransferase (rxn10261_c0), EC 2.7.8.5
   Glycerol-3-phosphate + CDP-1,2-diisotetradecanoylglycerol <=> Diisotetradecanoylphosphatidylglycerophosphate + CMP  (cytosol)
   Genes: WP_114539058.1

61. Lysophospholipase L1 (2-acylglycerophosphotidate, n-C14:0) (periplasm) (rxn08797_c0), EC 3.1.1.5
   H2O + 1-tetradecanoyl-sn-glycerol 3-phosphate <=> H+ + Glycerol-3-phosphate + Myristic acid  (cytosol)
   Genes: WP_270357140.1

62. Phosphatidylglycerol synthase (n-C12:0) (rxn09108_c0), EC 2.7.8.5
   Glycerol-3-phosphate + CDP-1,2-didodecanoylglycerol <=> Phosphatidylglycerophosphate didodecanoyl + CMP  (cytosol)
   Genes: WP_114539058.1

63. Phosphatidylglycerol synthase (n-C16:1) (rxn09112_c0), EC 2.7.8.5
   Glycerol-3-phosphate + CDP-1,2-dihexadec-9-enoylglycerol <=> Phosphatidylglycerophosphate dihexadec-9-enoyl + CMP  (cytosol)
   Genes: WP_114539058.1

64. Lysophospholipase L2 (2-acylglycerophosphoethanolamine, n-C14:0) (rxn08839_c0), EC 3.1.1.5
   2-Acyl-sn-glycero-3-phosphoethanolamine tetradecanoyl + H2O <=> Myristic acid + H+ + Glycerophosphoethanolamine  (cytosol)
   Genes: WP_270357140.1

65. Lysophospholipase L2 (2-acylglycerophosphoethanolamine, n-C18:1) (rxn08844_c0), EC 3.1.1.5
   2-Acyl-sn-glycero-3-phosphoethanolamine octadec-11-enoyl + H2O <=> H+ + Glycerophosphoethanolamine + octadecenoate  (cytosol)
   Genes: WP_270357140.1

66. Lysophospholipase L2 (2-acylglycerophosphoethanolamine, n-C18:0) (rxn08843_c0), EC 3.1.1.5
   2-Acyl-sn-glycero-3-phosphoethanolamine (n-C18:0) + H2O <=> H+ + Glycerophosphoethanolamine + ocdca  (cytosol)
   Genes: WP_270357140.1

67. Lysophospholipase L1 (2-acylglycerophosphoethanolamine, n-C14:0) (periplasm) (rxn08804_c0), EC 3.1.1.5
   1-Acyl-sn-glycero-3-phosphoethanolamine tetradecanoyl + H2O <=> H+ + Glycerophosphoethanolamine + Myristic acid  (cytosol)
   Genes: WP_270357140.1

68. Lysophospholipase L1 (2-acylglycerophosphoethanolamine, n-C12:0) (periplasm) (rxn08803_c0), EC 3.1.1.5
   1-Acyl-sn-glycero-3-phosphoethanolamine dodecanoyl + H2O <=> H+ + Glycerophosphoethanolamine + ddca  (cytosol)
   Genes: WP_270357140.1

69. Lysophospholipase L1 (2-acylglycerophosphoethanolamine, n-C16:0) (periplasm) (rxn08806_c0), EC 3.1.1.5
   1-Acyl-sn-glycero-3-phosphoethanolamine hexadecanoyl + H2O <=> H+ + Palmitate + Glycerophosphoethanolamine  (cytosol)
   Genes: WP_270357140.1

70. Lysophospholipase L1 (2-acylglycerophosphoglycerol, n-C16:0) (periplasm) (rxn08813_c0), EC 3.1.1.5
   1-Acyl-sn-glycero-3-phosphoglycerol hexadecanoyl + H2O <=> H+ + Palmitate + Glycerophosphoglycerol  (cytosol)
   Genes: WP_270357140.1

71. Lysophospholipase L2 (2-acylglycerophosphoglycerol, n-C16:0) (rxn08848_c0), EC 3.1.1.5
   2-Acyl-sn-glycero-3-phosphoglycerol hexadecanoyl + H2O <=> H+ + Palmitate + Glycerophosphoglycerol  (cytosol)
   Genes: WP_270357140.1

72. Lysophospholipase L1 (2-acylglycerophosphoglycerol, n-C16:1) (periplasm) (rxn08814_c0), EC 3.1.1.5
   1-Acyl-sn-glycero-3-phosphoglycerol hexadec-9-enoyl + H2O <=> Glycerophosphoglycerol + H+ + hexadecenoate  (cytosol)
   Genes: WP_270357140.1

73. Lysophospholipase L2 (2-acylglycerophosphoglycerol, n-C12:0) (rxn08845_c0), EC 3.1.1.5
   2-Acyl-sn-glycero-3-phosphoglycerol dodecanoyl + H2O <=> H+ + ddca + Glycerophosphoglycerol  (cytosol)
   Genes: WP_270357140.1

74. Lysophospholipase L1 (2-acylglycerophosphoglycerol, n-C12:0) (periplasm) (rxn08810_c0), EC 3.1.1.5
   1-Acyl-sn-glycero-3-phosphoglycerol dodecanoyl + H2O <=> H+ + ddca + Glycerophosphoglycerol  (cytosol)
   Genes: WP_270357140.1

75. Lysophospholipase L1 (2-acylglycerophosphoglycerol, n-C18:0) (periplasm) (rxn08815_c0), EC 3.1.1.5
   1-Acyl-sn-glycero-3-phosphoglycerol octadecanoyl + H2O <=> H+ + ocdca + Glycerophosphoglycerol  (cytosol)
   Genes: WP_270357140.1

76. Lysophospholipase L2 (2-acylglycerophosphoglycerol, n-C18:0) (rxn08850_c0), EC 3.1.1.5
   2-Acyl-sn-glycero-3-phosphoglycerol octadecanoyl + H2O <=> H+ + ocdca + Glycerophosphoglycerol  (cytosol)
   Genes: WP_270357140.1

77. Lysophospholipase L1 (2-acylglycerophosphoglycerol, n-C14:1) (periplasm) (rxn08812_c0), EC 3.1.1.5
   1-Acyl-sn-glycero-3-phosphoglycerol tetradec-7-enoyl + H2O <=> H+ + Glycerophosphoglycerol + tetradecenoate  (cytosol)
   Genes: WP_270357140.1

78. Lysophospholipase L2 (2-acylglycerophosphoglycerol, n-C14:0) (rxn08846_c0), EC 3.1.1.5
   2-Acyl-sn-glycero-3-phosphoglycerol tetradecanoyl + H2O <=> H+ + Glycerophosphoglycerol + Myristic acid  (cytosol)
   Genes: WP_270357140.1

79. Lysophospholipase L2 (2-acylglycerophosphoglycerol, n-C18:1) (rxn08851_c0), EC 3.1.1.5
   2-Acyl-sn-glycero-3-phosphoglycerol octadec-11-enoyl + H2O <=> H+ + Glycerophosphoglycerol + octadecenoate  (cytosol)
   Genes: WP_270357140.1

80. Lysophospholipase L1 (2-acylglycerophosphoglycerol, n-C14:0) (periplasm) (rxn08811_c0), EC 3.1.1.5
   1-Acyl-sn-glycero-3-phosphoglycerol tetradecanoyl + H2O <=> H+ + Glycerophosphoglycerol + Myristic acid  (cytosol)
   Genes: WP_270357140.1

81. Lysophospholipase L1 (2-acylglycerophosphoglycerol, n-C18:1) (periplasm) (rxn08816_c0), EC 3.1.1.5
   1-Acyl-sn-glycero-3-phosphoglycerol octadec-11-enoyl + H2O <=> H+ + Glycerophosphoglycerol + octadecenoate  (cytosol)
   Genes: WP_270357140.1

82. Lysophospholipase L2 (2-acylglycerophosphoglycerol, n-C16:1) (rxn08849_c0), EC 3.1.1.5
   2-Acyl-sn-glycero-3-phosphoglycerol hexadec-9-enoyl + H2O <=> H+ + Glycerophosphoglycerol + hexadecenoate  (cytosol)
   Genes: WP_270357140.1

83. fatty-acid--CoA ligase (hexadecenoate), peroxisomal (rxn09450_c0)
   ATP + CoA + hexadecenoate => Hexadecenoyl-CoA + PPi + AMP  (cytosol)
   Genes: WP_270357659.1 or WP_270357658.1 or WP_270357624.1 or WP_270356624.1

84. Lysophospholipase L2 (2-acylglycerophosphoethanolamine, n-C16:1) (rxn08842_c0), EC 3.1.1.5
   2-Acyl-sn-glycero-3-phosphoethanolamine hexadec-9-enoyl + H2O <=> H+ + Glycerophosphoethanolamine + hexadecenoate  (cytosol)
   Genes: WP_270357140.1

85. Lysophospholipase L1 (2-acylglycerophosphoethanolamine, n-C14:1) (periplasm) (rxn08805_c0), EC 3.1.1.5
   1-Acyl-sn-glycero-3-phosphoethanolamine tetradec-7-enoyl + H2O <=> H+ + Glycerophosphoethanolamine + tetradecenoate  (cytosol)
   Genes: WP_270357140.1

86. Fatty acid oxidation (n-C16:1) (rxn10663_c0)
   7 H2O + ATP + 7 NAD + 8 CoA + 6 FAD + hexadecenoate => 7 NADH + PPi + AMP + 8 Acetyl-CoA + 2 H+ + 6 FADH2  (cytosol)

87. pyruvate ferredoxin oxidoreductase (rxn05938_c0), EC 1.2.7.1
   Reducedferredoxin + CO2 + Acetyl-CoA + H+ <=> Oxidizedferredoxin + CoA + Pyruvate  (cytosol)
   Genes: WP_270357188.1 or WP_161127431.1 or WP_270357190.1 or WP_161127431.1 or WP_270356334.1 or WP_270357191.1

88. 2-Acetolactate pyruvate-lyase (carboxylating) (rxn02185_c0), EC 2.2.1.6
   Pyruvate + 2-Hydroxyethyl-ThPP => TPP + ALCTT  (cytosol)

89. (S)-2-Aceto-2-hydroxybutanoate pyruvate-lyase (carboxylating) (rxn03194_c0), EC 2.2.1.6
   2-Oxobutyrate + 2-Hydroxyethyl-ThPP <=> TPP + 2-Aceto-2-hydroxybutanoate  (cytosol)
   Genes: WP_022739987.1 and WP_270357456.1

90. 3-(indol-3-yl)pyruvate:ferredoxin oxidoreductase (decarboxylating,CoA-indole-acetylating) (rxn07193_c0), EC 1.2.7.8
   Indolepyruvate + CoA + Oxidizedferredoxin <=> S-2-(Indol-3-yl)acetyl-CoA + CO2 + Reducedferredoxin  (cytosol)
   Genes: WP_270356777.1 or WP_270357287.1 or WP_270356779.1 or WP_223901037.1

91. Acetyl-CoA:carbon-dioxide ligase (ADP-forming) (rxn06673_c0), EC 6.4.1.2
   Acetyl-CoA + Carboxybiotin-carboxyl-carrier protein => Malonyl-CoA + Holo-[carboxylase]  (cytosol)
   Genes: WP_270358199.1

92. biotin-carboxyl-carrier-protein:carbon-dioxide ligase (ADP-forming) (rxn06672_c0), EC 6.3.4.14
   H2CO3 + Holo-[carboxylase] + ATP => Carboxybiotin-carboxyl-carrier protein + ADP + Phosphate + H+  (cytosol)
   Genes: WP_022739466.1

93. fatty-acid--CoA ligase (octadecenoate) (rxn09448_c0)
   ATP + CoA + octadecenoate => Octadecenoyl-CoA + PPi + AMP  (cytosol)
   Genes: WP_270357659.1 or WP_270357658.1 or WP_270357624.1 or WP_270356624.1

94. succinate dehyrdogenase (rxn10126_c0)
   FADH2 + Ubiquinone-8 => FAD + H+ + Ubiquinol-8  (cytosol)
   Genes: WP_270356308.1

95. 1-tetradecanoyl-sn-glycerol 3-phosphate O-acyltransferase (n-C14:0) (rxn08084_c0), EC 2.3.1.51
   Myristoyl-ACP + 1-tetradecanoyl-sn-glycerol 3-phosphate + H+ => ACP + 1,2-ditetradecanoyl-sn-glycerol 3-phosphate  (cytosol)
   Genes: WP_270357231.1

96. CDP-diacylglycerol synthetase (n-C14:0) (rxn08307_c0), EC 2.7.7.41
   CTP + 1,2-ditetradecanoyl-sn-glycerol 3-phosphate => PPi + H+ + CDP-1,2-ditetradecanoylglycerol  (cytosol)
   Genes: WP_270356662.1

97. 12-methyl-3-hydroxy-tetra-decanoyl-ACP hydro-lyase (rxn05377_c0), EC 4.2.1.0
   12-methyl-3-hydroxy-tetra-decanoyl-ACP <=> 12-methyl-trans-tetra-dec-2-enoyl-ACP + H2O  (cytosol)
   Genes: WP_223900573.1

98. Lactose galactohydrolase (rxn00816_c0), EC 3.2.1.108, 3.2.1.23
   LACT + H2O <=> D-Glucose + Galactose  (cytosol)
   Genes: WP_270356145.1

99. diacylglycerol kinase (n-C14:1) (rxn08296_c0), EC 2.7.1.107
   1,2-Diacyl-sn-glycerol ditetradec-7-enoyl + ATP => 1,2-ditetradec-7-enoyl-sn-glycerol 3-phosphate + ADP  (cytosol)
   Genes: WP_270357344.1

100. CDP-diacylglycerol synthetase (n-C14:1) (rxn08308_c0), EC 2.7.7.41
   CTP + 1,2-ditetradec-7-enoyl-sn-glycerol 3-phosphate => CDP-1,2-ditetradec-7-enoylglycerol + PPi + H+  (cytosol)
   Genes: WP_270356662.1

101. anteisoheptadecanoyl-Diacylglycerol kinase (rxn10254_c0), EC 2.7.1.107
   1,2-Dianteisoheptadecanoyl-sn-glycerol + ATP <=> 1,2-dianteisoheptadecanoyl-sn-glycerol 3-phosphate + ADP  (cytosol)
   Genes: WP_270357344.1

102. anteisoheptadecanoyl-phosphatidate cytidylyltransferase (rxn10221_c0), EC 2.7.7.41
   CTP + 1,2-dianteisoheptadecanoyl-sn-glycerol 3-phosphate => CDP-1,2-dianteisoheptadecanoylglycerol + PPi + H+  (cytosol)
   Genes: WP_270356662.1

103. O3-acetyl-L-serine:thiosulfate 2-amino-2-carboxyethyltransferase (reducing, L-cysteine-forming) (rxn05733_c0), EC 2.5.1.47, 2.5.1.49
   H2S2O3 + O-Acetyl-L-serine + trdrd => Acetate + Sulfite + H+ + L-Cysteine + trdox  (cytosol)
   Genes: WP_270358542.1 or WP_227070523.1

104. 7-methyl-3-hydroxy-octanoyl-ACP hydro-lyase (rxn05390_c0), EC 4.2.1.0
   7-methyl-3-hydroxy-octanoyl-ACP <=> 7-methyl-trans-oct-2-enoyl-ACP + H2O  (cytosol)
   Genes: WP_223900573.1

105. NAD kinase (dTTP) (rxn10060_c0), EC 2.7.1.23
   TTP + NAD => dTDP + NADP + H+  (cytosol)
   Genes: WP_270356353.1